pyruvate fermentation to butanol II (engineered) in Isoalcanivorax pacificus
Subsystem of Alcanivorax-pacificus (paromita98/RECONSTRUCTION-OF-GENOME-SCALE-METABOLIC-MODEL), a genome-scale metabolic model of Isoalcanivorax pacificus. It holds 25 reactions and 10 genes.

reaction | equation | compartment | EC | gene rule | PMID
Acetyl-CoA:acetyl-CoA C-acetyltransferase | 2 Acetyl-CoA <=> CoA + Acetoacetyl-CoA | cytosol | 2.3.1.16, 2.3.1.9 | NZ_CP004387_1_1227813_1226635 or NZ_CP004387_1_124381_123227 or NZ_CP004387_1_2464386_2463169 or NZ_CP004387_1_2850928_2852100 or NZ_CP004387_1_2972515_2971325 | -
(S)-3-Hydroxybutanoyl-CoA:NAD+ oxidoreductase | NAD + (S)-3-Hydroxybutyryl-CoA <=> H+ + NADH + Acetoacetyl-CoA | cytosol | 1.1.1.35 | NZ_CP004387_1_2463094_2461097 or NZ_CP004387_1_2848754_2850901 | -
butanal:NAD+ oxidoreductase (CoA-acylating) | NAD + CoA + Butanal <=> H+ + NADH + Butyryl-CoA | cytosol | 1.2.1.10 | NZ_CP004387_1_1558581_1559489 or NZ_CP004387_1_3024829_3025746 | -
butanoyl-CoA:acetyl-CoA C-butanoyltransferase | Acetyl-CoA + Butyryl-CoA <=> CoA + 3-Oxohexanoyl-CoA | cytosol | 2.3.1.16 | - | -
(S)-Hydroxyhexanoyl-CoA:NAD+ oxidoreductase | NAD + (S)-Hydroxyhexanoyl-CoA <=> H+ + NADH + 3-Oxohexanoyl-CoA | cytosol | 1.1.1.35 | NZ_CP004387_1_2463094_2461097 or NZ_CP004387_1_2848754_2850901 | -
(S)-3-Hydroxybutanoyl-CoA hydro-lyase | (S)-3-Hydroxybutyryl-CoA <=> H2O + Crotonyl-CoA | cytosol | 4.2.1.150 | - | -
(3R)-3-Hydroxybutanoyl-CoA hydro-lyase | (R)-3-Hydroxybutanoyl-CoA <=> H2O + Crotonyl-CoA | cytosol | 4.2.1.150 | - | -
rxn03874 | H2O + H+ + Crotonyl-CoA <=> 3-Hydroxybutanoyl-CoA | cytosol | 4.2.1.150 | - | -
(S)-3-Hydroxyhexadecanoyl-CoA:NAD+ oxidoreductase | NAD + (S)-3-Hydroxyhexadecanoyl-CoA <=> H+ + NADH + 3-Oxopalmitoyl-CoA | cytosol | 1.1.1.35 | NZ_CP004387_1_2463094_2461097 or NZ_CP004387_1_2848754_2850901 | -
(S)-3-Hydroxydodecanoyl-CoA:NAD+ oxidoreductase | NAD + (S)-3-Hydroxydodecanoyl-CoA <=> H+ + NADH + 3-Oxododecanoyl-CoA | cytosol | 1.1.1.35 | NZ_CP004387_1_2463094_2461097 or NZ_CP004387_1_2848754_2850901 | -
(S)-Hydroxydecanoyl-CoA:NAD+ oxidoreductase | NAD + (S)-Hydroxydecanoyl-CoA <=> H+ + NADH + 3-Oxodecanoyl-CoA | cytosol | 1.1.1.35 | NZ_CP004387_1_2463094_2461097 or NZ_CP004387_1_2848754_2850901 | -
(S)-Hydroxyoctanoyl-CoA:NAD+ oxidoreductase | NAD + (S)-Hydroxyoctanoyl-CoA <=> H+ + NADH + 3-Oxooctanoyl-CoA | cytosol | 1.1.1.35 | NZ_CP004387_1_2463094_2461097 or NZ_CP004387_1_2848754_2850901 | -
3alpha,7alpha,24-trihydroxy-5beta-cholestanoyl-CoA:NAD+ oxidoreductase | NAD + 3alpha,7alpha,24-Trihydroxy-5beta-cholestanoyl-CoA <=> H+ + NADH + 3alpha,7alpha-Dihydroxy-5beta-24-oxocholestanoyl-CoA | cytosol | 1.1.1.35 | NZ_CP004387_1_2463094_2461097 or NZ_CP004387_1_2848754_2850901 | -
3alpha,7alpha,12alpha,24-tetrahydroxy-5beta-cholestanoyl-CoA:NAD+ oxidoreductase | NAD + 3alpha,7alpha,12alpha,24-Tetrahydroxy-5beta-cholestanoyl-CoA <=> H+ + NADH + 3alpha,7alpha,12alpha-Trihydroxy-5beta-24-oxocholestanoyl-CoA | cytosol | 1.1.1.35 | NZ_CP004387_1_2463094_2461097 or NZ_CP004387_1_2848754_2850901 | -
3alpha,7alpha,12alpha,24-tetrahydroxy-5beta-cholestanoyl-CoA:NAD+ oxidoreductase | NAD + (24R,25R)-3alpha,7alpha,12alpha,24-Tetrahydroxy-5beta-cholestan-26- oyl-CoA <=> H+ + NADH + 3alpha,7alpha,12alpha-Trihydroxy-5beta-24-oxocholestanoyl-CoA | cytosol | 1.1.1.35 | NZ_CP004387_1_2463094_2461097 or NZ_CP004387_1_2848754_2850901 | -
(3S)-3-Hydroxyacyl-CoA:NAD+ oxidoreductase | NAD + (Hydroxymethylphenyl)succinyl-CoA <=> H+ + NADH + Benzoylsuccinyl-CoA | cytosol | 1.1.1.35 | NZ_CP004387_1_2463094_2461097 or NZ_CP004387_1_2848754_2850901 | -
(S)-3-hydroxyacyl-CoA:NAD+ oxidoreductase | H+ + NADH + 3-Oxoadipyl-CoA => NAD + (3S)-3-Hydroxyadipyl-CoA | cytosol | 1.1.1.35 | NZ_CP004387_1_2463094_2461097 or NZ_CP004387_1_2848754_2850901 | -
(3S)-3-Hydroxyacyl-CoA:NAD+ oxidoreductase | NAD + (S)-3-Hydroxyacyl-CoA <=> H+ + NADH + 3-Oxoacyl-CoA | cytosol | 1.1.1.35 | NZ_CP004387_1_2463094_2461097 or NZ_CP004387_1_2848754_2850901 | -
(S)-3-Hydroxytetradecanoyl-CoA:NAD+ oxidoreductase | H+ + NADH + 3-Oxotetradecanoyl-CoA => NAD + (S)-3-Hydroxytetradecanoyl-CoA | cytosol | 1.1.1.35 | NZ_CP004387_1_2463094_2461097 or NZ_CP004387_1_2848754_2850901 | -
rxn07680 | NAD + 3-Hydroxy-OPC8-CoA <=> H+ + NADH + 3-Oxo-OPC8-CoA | cytosol | 1.1.1.35 | NZ_CP004387_1_2463094_2461097 or NZ_CP004387_1_2848754_2850901 | -
rxn07684 | NAD + 3-Hydroxy-OPC6-CoA <=> H+ + NADH + 3-Oxo-OPC6-CoA | cytosol | 1.1.1.35 | NZ_CP004387_1_2463094_2461097 or NZ_CP004387_1_2848754_2850901 | -
rxn07688 | NAD + 3-Hydroxy-OPC4-CoA <=> H+ + NADH + 3-Oxo-OPC4-CoA | cytosol | 1.1.1.35 | NZ_CP004387_1_2463094_2461097 or NZ_CP004387_1_2848754_2850901 | -
3-hydroxy-5-methylhex-4-enoyl-CoA:NAD+ oxidoreductase | NAD + 3-Hydroxy-5-methylhex-4-enoyl-CoA <=> H+ + NADH + 5-Methyl-3-oxo-4-hexenoyl-CoA | cytosol | 1.1.1.35 | NZ_CP004387_1_2463094_2461097 or NZ_CP004387_1_2848754_2850901 | -
3-hydroxyacyl-CoA dehydrogenase (3-oxooctadecanoyl-CoA) | NAD + (S)-3-Hydroxyoctadecanoyl-CoA => H+ + NADH + 3-Oxostearoyl-CoA | cytosol | 1.1.1.35 | NZ_CP004387_1_2463094_2461097 or NZ_CP004387_1_2848754_2850901 | -
3-Hydroxy-2-methylpropanoate:NAD+ oxidoreductase | NAD + (2R)-3-hydroxy-2-methylpropanoate <=> H+ + NADH + (2S)-2-methyl-3-oxopropanoate | cytosol | 1.1.1.35 | NZ_CP004387_1_2463094_2461097 or NZ_CP004387_1_2848754_2850901 or NZ_CP004387_1_2837937_2837059 | -

Genes: NZ_CP004387_1_1227813_1226635, NZ_CP004387_1_124381_123227, NZ_CP004387_1_2464386_2463169, NZ_CP004387_1_2850928_2852100, NZ_CP004387_1_2972515_2971325, NZ_CP004387_1_1558581_1559489, NZ_CP004387_1_3024829_3025746, NZ_CP004387_1_2463094_2461097, NZ_CP004387_1_2848754_2850901, NZ_CP004387_1_2837937_2837059